Estrogen metabolism in an organism or community that the file does not name
Subsystem of Genome-scale metabolic model for hepatocytes, iHepatocytes2322 (SysBioChalmers/EnzymeConstrained_humanModels), a genome-scale metabolic model of an organism or community that the file does not name. It holds 66 reactions and 56 genes.

- 2 H+ + O2 + testosterone => 19-hydroxytestosterone + H2O in the cytosol. Unspecific Monooxygenase (EC 1.14.14.1), encoded by CYP3A43 or CYP2D6 or CYP3A5 or CYP2C18 or CYP2E1 or CYP19A1 or CYP1B1 or CYP2C9 or CYP2C8 or CYP1A1 or CYP1A2 or CYP3A4 or CYP3A7 or CYP2C19 or CYP4F11 or CYP4Z1 or CYP4F12 or CYP2B6 or CYP2F1 or CYP2A13 or CYP2A7 or CYP2A6.
- 19-hydroxytestosterone + 2 H+ + O2 => 19-oxo-testosterone + 2 H2O in the cytosol. HMR_2030 (EC 1.14.14.1), encoded by CYP3A43 or CYP2D6 or CYP3A5 or CYP2C18 or CYP2E1 or CYP19A1 or CYP1B1 or CYP2C9 or CYP2C8 or CYP1A1 or CYP1A2 or CYP3A4 or CYP3A7 or CYP2C19 or CYP4F11 or CYP4Z1 or CYP4F12 or CYP2B6 or CYP2F1 or CYP2A13 or CYP2A7 or CYP2A6.
- 19-oxo-testosterone + 2 H+ + O2 => estradiol-17beta + formate + H2O in the cytosol. HMR_2031 (EC 1.14.14.1), encoded by CYP3A43 or CYP2D6 or CYP3A5 or CYP2C18 or CYP2E1 or CYP19A1 or CYP1B1 or CYP2C9 or CYP2C8 or CYP1A1 or CYP1A2 or CYP3A4 or CYP3A7 or CYP2C19 or CYP4F11 or CYP4Z1 or CYP4F12 or CYP2B6 or CYP2F1 or CYP2A13 or CYP2A7 or CYP2A6.
- estradiol-17beta + H+ + NADPH + O2 => 2-hydroxyestradiol-17beta + H2O + NADP+ in the cytosol. HMR_2042 (EC 1.14.14.1), encoded by CYP3A43 or CYP2D6 or CYP3A5 or CYP2C18 or CYP2E1 or CYP19A1 or CYP1B1 or CYP2C9 or CYP2C8 or CYP1A1 or CYP1A2 or CYP3A4 or CYP3A7 or CYP2C19 or CYP4F11 or CYP4Z1 or CYP4F12 or CYP2B6 or CYP2F1 or CYP2A13 or CYP2A7 or CYP2A6.
- 2-hydroxy-3-methoxy-17beta-estradiol + SAH <=> 2-hydroxyestradiol-17beta + SAM in the cytosol. HMR_2044 (EC 2.1.1.6), encoded by COMT or LRTOMT.
- 2-hydroxyestradiol-17beta + SAM <=> 2-methoxyestradiol-17beta + SAH in the cytosol. HMR_2045 (EC 2.1.1.6), encoded by COMT or LRTOMT.
- 17beta-estradiol-2,3-semiquinone + 2 H+ + H2O <=> 2-hydroxyestradiol-17beta + H2O2 in the cytosol. HMR_2099 (EC 1.11.1.7, 1.11.1.8, 1.11.2.2), encoded by MPO or TPO or PRDX6 or EPX or LPO.
- estradiol-17beta + H+ + NADPH + O2 => 4-hydroxy-17beta-estradiol + H2O + NADP+ in the cytosol. HMR_2046 (EC 1.14.13.67), encoded by CYP3A4.
- 4-hydroxy-17beta-estradiol + SAM <=> 4-methoxy-17beta-estradiol + SAH in the cytosol. HMR_2048 (EC 2.1.1.6), encoded by COMT or LRTOMT.
- 17beta-estradiol-3,4-semiquinone + 2 H2O <=> 4-hydroxy-17beta-estradiol + H2O2 in the cytosol. Peroxidase (EC 1.11.1.7, 1.11.1.8, 1.11.2.2), encoded by MPO or TPO or PRDX6 or EPX or LPO.
- 4-androstene-3,17-dione + 2 H+ + O2 => 19-hydroxyandrostenedione + H2O in the cytosol. HMR_2032 (EC 1.14.14.1), encoded by CYP3A43 or CYP2D6 or CYP3A5 or CYP2C18 or CYP2E1 or CYP19A1 or CYP1B1 or CYP2C9 or CYP2C8 or CYP1A1 or CYP1A2 or CYP3A4 or CYP3A7 or CYP2C19 or CYP4F11 or CYP4Z1 or CYP4F12 or CYP2B6 or CYP2F1 or CYP2A13 or CYP2A7 or CYP2A6.
- 19-hydroxyandrostenedione + 2 H+ + O2 => 19-oxoandrostenedione + 2 H2O in the cytosol. HMR_2033 (EC 1.14.14.1), encoded by CYP3A43 or CYP2D6 or CYP3A5 or CYP2C18 or CYP2E1 or CYP19A1 or CYP1B1 or CYP2C9 or CYP2C8 or CYP1A1 or CYP1A2 or CYP3A4 or CYP3A7 or CYP2C19 or CYP4F11 or CYP4Z1 or CYP4F12 or CYP2B6 or CYP2F1 or CYP2A13 or CYP2A7 or CYP2A6.
- 19-oxoandrostenedione + 2 H+ + O2 => estrone + formate + H2O in the cytosol. HMR_2034 (EC 1.14.14.1), encoded by CYP3A43 or CYP2D6 or CYP3A5 or CYP2C18 or CYP2E1 or CYP19A1 or CYP1B1 or CYP2C9 or CYP2C8 or CYP1A1 or CYP1A2 or CYP3A4 or CYP3A7 or CYP2C19 or CYP4F11 or CYP4Z1 or CYP4F12 or CYP2B6 or CYP2F1 or CYP2A13 or CYP2A7 or CYP2A6.
- estrone + H+ + NADPH => estradiol-17beta + NADP+ in the cytosol. HMR_2036 (EC 1.1.1.62), encoded by HSD17B6 or HSD17B2 or ENSG00000099251 or HSD17B1 or HSD17B8 or HSD17B7 or HSD17B12 or HSD17B11 or HSD17B8.
- estrone + PAPS => estrone 3-sulfate + PAP in the cytosol. HMR_2037 (EC 2.8.2.4), encoded by SULT1E1.
- estrone 3-sulfate + H2O => estrone + sulfate in the cytosol. HMR_2038 (EC 3.1.6.1, 3.1.6.2), encoded by ARSD or STS.
- estrone + H+ + NADPH + O2 => 4-hydroxyestrone + H2O + NADP+ in the cytosol. HMR_2049 (EC 1.14.13.67), encoded by CYP3A4.
- 4-hydroxyestrone + SAM <=> 4-methoxyestrone + SAH in the cytosol. HMR_2052 (EC 2.1.1.6), encoded by COMT or LRTOMT.
- 4-hydroxyestrone + H2O2 <=> estrone-3,4-semiquinone + 2 H+ + H2O in the cytosol. HMR_2076 (EC 1.11.1.7, 1.11.1.8, 1.11.2.2), encoded by MPO or TPO or PRDX6 or EPX or LPO.
- estrone-3,4-semiquinone + O2 => estrone-3,4-quinone + O2- in the cytosol. HMR_2079, no gene assigned.
- 4-hydroxyestrone-2-S-glutathione <=> estrone-3,4-quinone + GSH in the cytosol. HMR_2083 (EC 2.5.1.18), encoded by MGST1 or GSTO2 or GSTP1 or MGST2 or GSTZ1 or GSTM1 or GSTM5 or GSTO1 or HPGDS or GSTM4 or GSTA3 or GSTA5 or GSTK1 or GSTM2 or GSTA1 or GSTA2.
- 2-hydroxyestrone-1-S-glutathione <=> estrone-2,3-quinone + GSH in the cytosol. HMR_2068 (EC 2.5.1.18), encoded by MGST1 or GSTO2 or GSTP1 or MGST2 or GSTZ1 or GSTM1 or GSTM5 or GSTO1 or HPGDS or GSTM4 or GSTA3 or GSTA5 or GSTK1 or GSTM2 or GSTA1 or GSTA2.
- 2-hydroxyestrone-4-S-glutathione <=> estrone-2,3-quinone + GSH in the cytosol. HMR_2072 (EC 2.5.1.18), encoded by MGST1 or GSTO2 or GSTP1 or MGST2 or GSTZ1 or GSTM1 or GSTM5 or GSTO1 or HPGDS or GSTM4 or GSTA3 or GSTA5 or GSTK1 or GSTM2 or GSTA1 or GSTA2.
- 17beta-estradiol-3,4-quinone + GSH <=> 4-hydroxy-17beta-estradiol-2-S-glutathione in the cytosol. HMR_2095 (EC 2.5.1.18), encoded by MGST1 or GSTO2 or GSTP1 or MGST2 or GSTZ1 or GSTM1 or GSTM5 or GSTO1 or HPGDS or GSTM4 or GSTA3 or GSTA5 or GSTK1 or GSTM2 or GSTA1 or GSTA2.
- 17beta-estradiol-2,3-quinone + GSH <=> 2-hydroxy-17beta-estradiol-4-S-glutathione in the cytosol. HMR_2106 (EC 2.5.1.18), encoded by MGST1 or GSTO2 or GSTP1 or MGST2 or GSTZ1 or GSTM1 or GSTM5 or GSTO1 or HPGDS or GSTM4 or GSTA3 or GSTA5 or GSTK1 or GSTM2 or GSTA1 or GSTA2.
- 17beta-estradiol-2,3-quinone + GSH <=> 2-hydroxy-17beta-estradiol-1-S-glutathione in the cytosol. HMR_2110 (EC 2.5.1.18), encoded by MGST1 or GSTO2 or GSTP1 or MGST2 or GSTZ1 or GSTM1 or GSTM5 or GSTO1 or HPGDS or GSTM4 or GSTA3 or GSTA5 or GSTK1 or GSTM2 or GSTA1 or GSTA2.
- estrone + H+ + NADPH + O2 => 16alpha-hydroxyestrone + H2O + NADP+ in the cytosol. HMR_2053 (EC 1.14.14.1), encoded by CYP3A43 or CYP2D6 or CYP3A5 or CYP2C18 or CYP2E1 or CYP19A1 or CYP1B1 or CYP2C9 or CYP2C8 or CYP1A1 or CYP1A2 or CYP3A4 or CYP3A7 or CYP2C19 or CYP4F11 or CYP4Z1 or CYP4F12 or CYP2B6 or CYP2F1 or CYP2A13 or CYP2A7 or CYP2A6.
- estrone + H+ + NADPH + O2 => 2-hydroxyestrone + H2O + NADP+ in the cytosol. HMR_2055 (EC 1.14.13.67), encoded by CYP3A4.
- 2-hydroxyestrone + SAM <=> 2-methoxyestrone + SAH in the cytosol. HMR_2058 (EC 2.1.1.6), encoded by COMT or LRTOMT.
- 2-hydroxy-3-methoxyestrone + SAH <=> 2-hydroxyestrone + SAM in the cytosol. HMR_2060 (EC 2.1.1.6), encoded by COMT or LRTOMT.
- 2-hydroxyestrone + H2O2 <=> estrone-2,3-semiquinone + 2 H+ + H2O in the cytosol. HMR_2061 (EC 1.11.1.7, 1.11.1.8, 1.11.2.2), encoded by MPO or TPO or PRDX6 or EPX or LPO.
- estrone-2,3-semiquinone + O2 => estrone-2,3-quinone + O2- in the cytosol. HMR_2064, no gene assigned.
- estradiol-17beta + H+ + NADPH + O2 => 2-hydroxyestradiol-17beta + H2O + NADP+ in the endoplasmic reticulum. HMR_2043 (EC 1.14.14.1), encoded by CYP3A43 or CYP2D6 or CYP3A5 or CYP2C18 or CYP2E1 or CYP19A1 or CYP1B1 or CYP2C9 or CYP2C8 or CYP1A1 or CYP1A2 or CYP3A4 or CYP3A7 or CYP2C19 or CYP4F11 or CYP4Z1 or CYP4F12 or CYP2B6 or CYP2F1 or CYP2A13 or CYP2A7 or CYP2A6.
- estradiol-17beta + H+ + NADPH + O2 => 4-hydroxy-17beta-estradiol + H2O + NADP+ in the endoplasmic reticulum. HMR_2047 (EC 1.14.13.67), encoded by CYP3A4.
- estrone + H+ + NADPH + O2 => 4-hydroxyestrone + H2O + NADP+ in the compartment l. HMR_2050 (EC 1.14.13.67), encoded by CYP3A4.
- 4-hydroxyestrone + H2O2 <=> estrone-3,4-semiquinone + 2 H+ + H2O in the compartment l. HMR_2077 (EC 1.11.1.7, 1.11.1.8, 1.11.2.2), encoded by MPO or TPO or PRDX6 or EPX or LPO.
- estrone + H+ + NADPH + O2 => 4-hydroxyestrone + H2O + NADP+ in the endoplasmic reticulum. HMR_2051 (EC 1.14.13.67), encoded by CYP3A4.
- 4-hydroxyestrone + H2O2 <=> estrone-3,4-semiquinone + 2 H+ + H2O in the endoplasmic reticulum. HMR_2078 (EC 1.11.1.7, 1.11.1.8, 1.11.2.2), encoded by MPO or TPO or PRDX6 or EPX or LPO.
- estrone + H+ + NADPH + O2 => 16alpha-hydroxyestrone + H2O + NADP+ in the endoplasmic reticulum. HMR_2054 (EC 1.14.14.1), encoded by CYP3A43 or CYP2D6 or CYP3A5 or CYP2C18 or CYP2E1 or CYP19A1 or CYP1B1 or CYP2C9 or CYP2C8 or CYP1A1 or CYP1A2 or CYP3A4 or CYP3A7 or CYP2C19 or CYP4F11 or CYP4Z1 or CYP4F12 or CYP2B6 or CYP2F1 or CYP2A13 or CYP2A7 or CYP2A6.
- estrone + H+ + NADPH + O2 => 2-hydroxyestrone + H2O + NADP+ in the compartment l. HMR_2056 (EC 1.14.13.67), encoded by CYP3A4.
- 2-hydroxyestrone + H2O2 <=> estrone-2,3-semiquinone + 2 H+ + H2O in the compartment l. HMR_2062 (EC 1.11.1.7, 1.11.1.8, 1.11.2.2), encoded by MPO or TPO or PRDX6 or EPX or LPO.
- estrone + H+ + NADPH + O2 => 2-hydroxyestrone + H2O + NADP+ in the endoplasmic reticulum. HMR_2057 (EC 1.14.13.67), encoded by CYP3A4.
- 2-hydroxyestrone + SAM <=> 2-methoxyestrone + SAH in the endoplasmic reticulum. HMR_2059 (EC 2.1.1.6), encoded by COMT or LRTOMT.
- 2-hydroxyestrone + H2O2 <=> estrone-2,3-semiquinone + 2 H+ + H2O in the endoplasmic reticulum. HMR_2063 (EC 1.11.1.7, 1.11.1.8, 1.11.2.2), encoded by MPO or TPO or PRDX6 or EPX or LPO.
- 2-hydroxyestrone-1-S-glutathione <=> estrone-2,3-quinone + GSH in the mitochondrion. HMR_2069 (EC 2.5.1.18), encoded by MGST1 or GSTO2 or GSTP1 or MGST2 or GSTZ1 or GSTM1 or GSTM5 or GSTO1 or HPGDS or GSTM4 or GSTA3 or GSTA5 or GSTK1 or GSTM2 or GSTA1 or GSTA2.
- 2-hydroxyestrone-4-S-glutathione <=> estrone-2,3-quinone + GSH in the mitochondrion. HMR_2073 (EC 2.5.1.18), encoded by MGST1 or GSTO2 or GSTP1 or MGST2 or GSTZ1 or GSTM1 or GSTM5 or GSTO1 or HPGDS or GSTM4 or GSTA3 or GSTA5 or GSTK1 or GSTM2 or GSTA1 or GSTA2.
- 4-hydroxyestrone-2-S-glutathione <=> estrone-3,4-quinone + GSH in the mitochondrion. HMR_2084 (EC 2.5.1.18), encoded by MGST1 or GSTO2 or GSTP1 or MGST2 or GSTZ1 or GSTM1 or GSTM5 or GSTO1 or HPGDS or GSTM4 or GSTA3 or GSTA5 or GSTK1 or GSTM2 or GSTA1 or GSTA2.
- 17beta-estradiol-3,4-quinone + GSH <=> 4-hydroxy-17beta-estradiol-2-S-glutathione in the mitochondrion. HMR_2096 (EC 2.5.1.18), encoded by MGST1 or GSTO2 or GSTP1 or MGST2 or GSTZ1 or GSTM1 or GSTM5 or GSTO1 or HPGDS or GSTM4 or GSTA3 or GSTA5 or GSTK1 or GSTM2 or GSTA1 or GSTA2.
- 17beta-estradiol-2,3-quinone + GSH <=> 2-hydroxy-17beta-estradiol-4-S-glutathione in the mitochondrion. HMR_2107 (EC 2.5.1.18), encoded by MGST1 or GSTO2 or GSTP1 or MGST2 or GSTZ1 or GSTM1 or GSTM5 or GSTO1 or HPGDS or GSTM4 or GSTA3 or GSTA5 or GSTK1 or GSTM2 or GSTA1 or GSTA2.
- 17beta-estradiol-2,3-quinone + GSH <=> 2-hydroxy-17beta-estradiol-1-S-glutathione in the mitochondrion. HMR_2111 (EC 2.5.1.18), encoded by MGST1 or GSTO2 or GSTP1 or MGST2 or GSTZ1 or GSTM1 or GSTM5 or GSTO1 or HPGDS or GSTM4 or GSTA3 or GSTA5 or GSTK1 or GSTM2 or GSTA1 or GSTA2.
- 2-hydroxyestrone-1-S-glutathione <=> estrone-2,3-quinone + GSH in the endoplasmic reticulum. HMR_2070 (EC 2.5.1.18), encoded by MGST1 or GSTO2 or GSTP1 or MGST2 or GSTZ1 or GSTM1 or GSTM5 or GSTO1 or HPGDS or GSTM4 or GSTA3 or GSTA5 or GSTK1 or GSTM2 or GSTA1 or GSTA2.
- 2-hydroxyestrone-4-S-glutathione <=> estrone-2,3-quinone + GSH in the endoplasmic reticulum. HMR_2074 (EC 2.5.1.18), encoded by MGST1 or GSTO2 or GSTP1 or MGST2 or GSTZ1 or GSTM1 or GSTM5 or GSTO1 or HPGDS or GSTM4 or GSTA3 or GSTA5 or GSTK1 or GSTM2 or GSTA1 or GSTA2.
- 4-hydroxyestrone-2-S-glutathione <=> estrone-3,4-quinone + GSH in the endoplasmic reticulum. HMR_2085 (EC 2.5.1.18), encoded by MGST1 or GSTO2 or GSTP1 or MGST2 or GSTZ1 or GSTM1 or GSTM5 or GSTO1 or HPGDS or GSTM4 or GSTA3 or GSTA5 or GSTK1 or GSTM2 or GSTA1 or GSTA2.
- 17beta-estradiol-3,4-quinone + GSH <=> 4-hydroxy-17beta-estradiol-2-S-glutathione in the endoplasmic reticulum. HMR_2097 (EC 2.5.1.18), encoded by MGST1 or GSTO2 or GSTP1 or MGST2 or GSTZ1 or GSTM1 or GSTM5 or GSTO1 or HPGDS or GSTM4 or GSTA3 or GSTA5 or GSTK1 or GSTM2 or GSTA1 or GSTA2.
- 17beta-estradiol-2,3-quinone + GSH <=> 2-hydroxy-17beta-estradiol-4-S-glutathione in the endoplasmic reticulum. HMR_2108 (EC 2.5.1.18), encoded by MGST1 or GSTO2 or GSTP1 or MGST2 or GSTZ1 or GSTM1 or GSTM5 or GSTO1 or HPGDS or GSTM4 or GSTA3 or GSTA5 or GSTK1 or GSTM2 or GSTA1 or GSTA2.
- 17beta-estradiol-2,3-quinone + GSH <=> 2-hydroxy-17beta-estradiol-1-S-glutathione in the endoplasmic reticulum. HMR_2112 (EC 2.5.1.18), encoded by MGST1 or GSTO2 or GSTP1 or MGST2 or GSTZ1 or GSTM1 or GSTM5 or GSTO1 or HPGDS or GSTM4 or GSTA3 or GSTA5 or GSTK1 or GSTM2 or GSTA1 or GSTA2.
- 2-hydroxyestrone-1-S-glutathione <=> estrone-2,3-quinone + GSH in the compartment p. HMR_2071 (EC 2.5.1.18), encoded by MGST1 or GSTO2 or GSTP1 or MGST2 or GSTZ1 or GSTM1 or GSTM5 or GSTO1 or HPGDS or GSTM4 or GSTA3 or GSTA5 or GSTK1 or GSTM2 or GSTA1 or GSTA2.
- 2-hydroxyestrone-4-S-glutathione <=> estrone-2,3-quinone + GSH in the compartment p. HMR_2075 (EC 2.5.1.18), encoded by MGST1 or GSTO2 or GSTP1 or MGST2 or GSTZ1 or GSTM1 or GSTM5 or GSTO1 or HPGDS or GSTM4 or GSTA3 or GSTA5 or GSTK1 or GSTM2 or GSTA1 or GSTA2.
- 4-hydroxyestrone-2-S-glutathione <=> estrone-3,4-quinone + GSH in the compartment p. HMR_2086 (EC 2.5.1.18), encoded by MGST1 or GSTO2 or GSTP1 or MGST2 or GSTZ1 or GSTM1 or GSTM5 or GSTO1 or HPGDS or GSTM4 or GSTA3 or GSTA5 or GSTK1 or GSTM2 or GSTA1 or GSTA2.
- 17beta-estradiol-3,4-quinone + GSH <=> 4-hydroxy-17beta-estradiol-2-S-glutathione in the compartment p. HMR_2098 (EC 2.5.1.18), encoded by MGST1 or GSTO2 or GSTP1 or MGST2 or GSTZ1 or GSTM1 or GSTM5 or GSTO1 or HPGDS or GSTM4 or GSTA3 or GSTA5 or GSTK1 or GSTM2 or GSTA1 or GSTA2.
- 17beta-estradiol-2,3-quinone + GSH <=> 2-hydroxy-17beta-estradiol-4-S-glutathione in the compartment p. HMR_2109 (EC 2.5.1.18), encoded by MGST1 or GSTO2 or GSTP1 or MGST2 or GSTZ1 or GSTM1 or GSTM5 or GSTO1 or HPGDS or GSTM4 or GSTA3 or GSTA5 or GSTK1 or GSTM2 or GSTA1 or GSTA2.
- 17beta-estradiol-2,3-quinone + GSH <=> 2-hydroxy-17beta-estradiol-1-S-glutathione in the compartment p. HMR_2113 (EC 2.5.1.18), encoded by MGST1 or GSTO2 or GSTP1 or MGST2 or GSTZ1 or GSTM1 or GSTM5 or GSTO1 or HPGDS or GSTM4 or GSTA3 or GSTA5 or GSTK1 or GSTM2 or GSTA1 or GSTA2.
- 17beta-estradiol-3,4-semiquinone + 2 H2O <=> 4-hydroxy-17beta-estradiol + H2O2 in the compartment l. Peroxidase (EC 1.11.1.7, 1.11.1.8, 1.11.2.2), encoded by MPO or TPO or PRDX6 or EPX or LPO.
- 17beta-estradiol-3,4-semiquinone + O2 => 17beta-estradiol-3,4-quinone + O2- in the cytosol. HMR_2091, no gene assigned.
- 17beta-estradiol-2,3-semiquinone + 2 H+ + H2O <=> 2-hydroxyestradiol-17beta + H2O2 in the compartment l. HMR_2100 (EC 1.11.1.7, 1.11.1.8, 1.11.2.2), encoded by MPO or TPO or PRDX6 or EPX or LPO.
- 17beta-estradiol-2,3-semiquinone + O2 => 17beta-estradiol-2,3-quinone + O2- in the cytosol. HMR_2102, no gene assigned.